Urea cycle in Mus musculus
Subsystem of iMiceBrain_APOE_annotated_FINAL (BaloniLab/iMiceBrain), a genome-scale metabolic model of Mus musculus. It holds 25 reactions and 18 genes.

- L-Arginine + Glycine <-> Ornithine + Guanidinoacetic Acid in the cytoplasm. Glycine amidinotransferase (c) (EC 2.1.4.1), encoded by Gatm.
- S-Adenosyl-L-Methionine + Guanidinoacetic Acid <-> H+ + S-Adenosyl-L-Homocysteine + Creatine in the cytoplasm. Guanidinoacetate N-methyltransferase (c) (EC 2.1.1.2), encoded by Gamt.
- Creatine [cytoplasm] -> Creatine [mitochondrion]. Creatine transport to/from mitochondria via diffusion, no gene assigned.
- ATP + Creatine -> H+ + ADP + Phosphocreatine in the mitochondrion. ATP Creatine kinase (EC 2.7.3.2), encoded by Ckmt1 or Ckmt2.
- Phosphocreatine [mitochondrion] -> Phosphocreatine [cytoplasm]. Phosphocreatine transport to/from mitochondria via diffusion, no gene assigned.
- ATP + Creatine -> H+ + ADP + Phosphocreatine in the cytoplasm. ATP Creatine kinase (c) (EC 2.7.3.2), encoded by Ckb or Ckm.
- H+ + Ornithine -> CO2 + Putrescine in the cytoplasm. Ornithine Decarboxylase (EC 4.1.1.17), encoded by Odc1.
- S-Adenosylmethioninamine + Putrescine -> H+ + 5-Methylthioadenosine + Spermidine in the cytoplasm. Spermidine synthase (EC 2.5.1.16), encoded by Srm.
- NAD+ + Spermidine <-> H+ + NADH + Dehydrospermidine in the cytoplasm. Deoxyhypusine Synthase (EC 2.5.1.46), no gene assigned.
- Dehydrospermidine <-> Trimethylenediaminium + 1-Pyrroline in the cytoplasm. Deoxyhypusine Synthase, no gene assigned.
- 4-Aminobutanal <-> H2O + 1-Pyrroline in the cytoplasm. RE0691 (EC 2.6.1.82), no gene assigned.
- S-Adenosylmethioninamine + Spermidine -> H+ + 5-Methylthioadenosine + Spermine in the cytoplasm. Spermine synthase (EC 2.5.1.16, 2.5.1.22), encoded by Sms or Srm.
- FAD + 5,6,7,8-Tetrahydrofolate + Sarcosine -> FADH2 + Glycine + 5,10-Methylenetetrahydrofolate in the mitochondrion. Sarcosine dehydrogenase (m), encoded by Sardh.
- Pyruvate + L-Glutamine -> L-Alanine + 2-Oxoglutaramate in the mitochondrion. L-Glutamine:pyruvate aminotransferase Glutamate metabolism EC:2.6.1.15, no gene assigned.
- H2O + 2-Oxoglutaramate -> 2-Oxoglutarate + Ammonium in the mitochondrion. 2-Oxoglutaramate amidohydrolase Glutamate metabolism EC:3.5.1.3 (EC 3.5.1.111), encoded by Nit2.
- 2-Oxoglutarate + Ornithine <-> L-Glutamate + L-Glutamate 5-Semialdehyde in the mitochondrion. L-Ornithine:2-oxo-acid aminotransferase (EC 2.6.1.13), encoded by Oat.
- NAD+ + H2O + L-Glutamate 5-Semialdehyde <-> 2 H+ + NADH + L-Glutamate in the mitochondrion. L-Glutamate 5-semialdehyde:NAD+ oxidoreductase Arginine and proline metabolism EC:1.5.1.12 (EC 1.2.1.88), encoded by Aldh4a1.
- L-Glutamate + ATP -> L-Glutamate 5-Phosphate + ADP in the mitochondrion. Glutamate 5-kinase (m) (EC 2.7.2.11), encoded by Aldh18a1.
- H+ + NADPH + L-Glutamate 5-Phosphate -> NADP+ + Orthophosphate + L-Glutamate 5-Semialdehyde in the mitochondrion. Glutamate-5-semialdehyde dehydrogenase, mitochondria (EC 1.2.1.41), encoded by Aldh18a1.
- L-Glutamine + Pyruvate -> L-Alanine + 2-Oxoglutaramate in the cytoplasm. L-Glutamine:pyruvate aminotransferase Glutamate metabolism EC:2.6.1.15, no gene assigned.
- H2O + 2-Oxoglutaramate -> Ammonium + 2-Oxoglutarate in the cytoplasm. 2-Oxoglutaramate amidohydrolase Glutamate metabolism EC:3.5.1.3 (EC 3.5.1.111), encoded by Nit2.
- L-Glutamate 5-Semialdehyde -> H+ + H2O + 1-Pyrroline-5-Carboxylate in the cytoplasm. L-glutamate 5-semialdehyde dehydratase (spontaneous), no gene assigned.
- H2O + L-Arginine -> Ornithine + Urea in the cytoplasm. Arginase (EC 3.5.3.1), encoded by Arg1 or Arg2.
- H2O + Ammonium + CO2 + 2 ATP -> 3 H+ + Orthophosphate + 2 ADP + Carbamoyl Phosphate in the mitochondrion. Carbamoyl phosphate synthase (ammonia) (EC 6.3.4.16), encoded by Cps1.
- Ornithine + Carbamoyl Phosphate -> H+ + Orthophosphate + L-Citrulline in the mitochondrion. Ornithine carbamoyltransferase, irreversible (EC 2.1.3.3), encoded by Otc.

Genes: Aldh18a1, Ckmt1, Ckmt2, Gamt, Gatm, Srm, Oat, Sardh, Nit2, Odc1, Otc, Aldh4a1, Sms, Ckb, Ckm, Arg1, Arg2, Cps1